Amino Acid Metabolism in an organism or community that the file does not name
Subsystem of GCF_009696405.1 (pascalaldo/bigg_models_data), a genome-scale metabolic model of an organism or community that the file does not name. It holds 30 reactions and 7 genes.
The model file names no subsystems; reactions are grouped by the subsystem or pathway that their identifiers have in BiGG, VMH, KEGG or MetaCyc, so a group may be only a fragment of its pathway.

1. Aminopeptidase (AMPEP1)
   Gly asn L + H2O <-> L-Asparagine + Glycine  (cytosol)
   Genes: CLOINNGCF_009696405_11710

2. Aminopeptidase (AMPEP10)
   Gly asp L + H2O <-> L-Aspartate + Glycine  (cytosol)
   Genes: CLOINNGCF_009696405_11710

3. Aminopeptidase (AMPEP13)
   Ala L asp L + H2O <-> L-Alanine + L-Aspartate  (cytosol)
   Genes: CLOINNGCF_009696405_11710

4. L-alanine dehydrogenase (ALAD_L), EC 1.4.1.1
   L-Alanine + H2O + NAD+ -> H+ + NADH + Ammonium + Pyruvate  (cytosol)
   Genes: CLOINNGCF_009696405_15980

5. Aminopeptidase (AMPEP12)
   Ala-Gln + H2O <-> L-Alanine + L-Glutamine  (cytosol)
   Genes: CLOINNGCF_009696405_11710

6. Aminopeptidase (AMPEP14)
   H2O + H+ + Met L ala L C8H16N2O3S <-> L-Alanine + L-Methionine  (cytosol)
   Genes: CLOINNGCF_009696405_11710

7. Aminopeptidase (AMPEP2)
   Ala-L-Thr-L + H2O <-> L-Alanine + L-Threonine  (cytosol)
   Genes: CLOINNGCF_009696405_11710

8. Aminopeptidase (AMPEP4)
   L-alanylglycine + H2O <-> L-Alanine + Glycine  (cytosol)
   Genes: CLOINNGCF_009696405_11710

9. Aminopeptidase (AMPEP5)
   Ala L glu L + H2O <-> L-Alanine + L-Glutamate  (cytosol)
   Genes: CLOINNGCF_009696405_11710

10. Aminopeptidase (AMPEP6)
   Ala-Leu + H2O <-> L-Alanine + L-Leucine  (cytosol)
   Genes: CLOINNGCF_009696405_11710

11. Aminopeptidase (AMPEP7)
   Ala-His + H2O <-> L-Alanine + L-Histidine  (cytosol)
   Genes: CLOINNGCF_009696405_11710

12. Gly-Leu aminopeptidase (GLYLEUAP)
   Gly-Leu + H2O <-> Glycine + L-Leucine + H+  (cytosol)
   Genes: CLOINNGCF_009696405_11710

13. Aminopeptidase (AMPEP3)
   Gly-Gln + H2O <-> L-Glutamine + Glycine  (cytosol)
   Genes: CLOINNGCF_009696405_11710

14. Carbamoyl-phosphate synthase (glutamine-hydrolysing) (CBPS_1)
   2 ATP + L-Glutamine + H2O + Bicarbonate -> 2 ADP + Carbamoyl phosphate + L-Glutamate + 2 H+ + Phosphate  (cytosol)
   Genes: CLOINNGCF_009696405_18550 and CLOINNGCF_009696405_18555

15. Aminopeptidase (AMPEP8)
   Gly glu L + H2O <-> L-Glutamate + Glycine  (cytosol)
   Genes: CLOINNGCF_009696405_11710

16. Ornithine transacetylase (ORNTAC), EC 2.3.1.35
   N2-Acetyl-L-ornithine + L-Glutamate <-> N-Acetyl-L-glutamate + Ornithine  (cytosol)
   Genes: CLOINNGCF_009696405_18870

17. Aminopeptidase (AMPEP9)
   Gly-Met + H2O <-> Glycine + L-Methionine  (cytosol)
   Genes: CLOINNGCF_009696405_11710

18. Gly-Cys aminopeptidase (GLYCYSAP)
   Gly-Cys + H2O <-> L-Cysteine + Glycine + H+  (cytosol)
   Genes: CLOINNGCF_009696405_11710

19. Gly-Phe aminopeptidase (GLYPHEAP)
   Gly-Phe + H2O <-> Glycine + L-Phenylalanine + H+  (cytosol)
   Genes: CLOINNGCF_009696405_11710

20. Gly-Try aminopeptidase (GLYTYRAP)
   Gly-Tyr + H2O <-> Glycine + L-Tyrosine + H+  (cytosol)
   Genes: CLOINNGCF_009696405_11710

21. Phospho-threonine phosphatase (PTHRP)
   H2O + L-Threonine O-3-phosphate <-> Phosphate + L-Threonine  (cytosol)
   Genes: CLOINNGCF_009696405_16410

22. L-Aspartate 2-oxoglutarate aminotransferase (LASP2OA)
   L-Arogenate + Oxaloacetate <-> L-Aspartate + Prephenate + H+  (cytosol)

23. Aminopeptidase (AMPEP11)
   Gly pro L C7H12N2O3 + H2O -> Glycine + H+ + L-Proline  (cytosol)
   Genes: CLOINNGCF_009696405_11710

24. Aminopeptidase (AMPEP15)
   H2O + Proline-histidine-glutamine tripeptide -> L-Glutamate + L-Histidine + L-Proline  (cytosol)
   Genes: CLOINNGCF_009696405_11710

25. Aminopeptidase (AMPEP16)
   H2O + Lysine-glutamine-glycine tripeptide -> L-Glutamate + Glycine + L-Lysine  (cytosol)
   Genes: CLOINNGCF_009696405_11710

26. Aminopeptidase (AMPEP17)
   Glycine-glycine-glutamine tripeptide + H2O -> L-Glutamine + 2 Glycine  (cytosol)
   Genes: CLOINNGCF_009696405_11710

27. Aminopeptidase (AMPEP18)
   H2O + Serine-glutamine-glycine tripeptide -> L-Glutamate + Glycine + L-Serine  (cytosol)
   Genes: CLOINNGCF_009696405_11710

28. Isobutyryl phosphotransacetylase (PTAVAL)
   Isobutyryl-CoA + Phosphate -> CoA + Isobutyryl phosphate  (cytosol)
   Genes: CLOINNGCF_009696405_14670

29. Isobutyryl p acyl kinase (ACKVAL)
   ADP + Isobutyryl phosphate -> 2 methylpropanoic acid + ATP  (cytosol)

30. 2 methylpropanoic acid transport H symport (2MPAt6)
   2 methylpropanoic acid [cytosol] + H+ [cytosol] <-> 2 methylpropanoic acid [extracellular space] + H+ [extracellular space]

Genes: CLOINNGCF_009696405_15980, CLOINNGCF_009696405_11710, CLOINNGCF_009696405_18550, CLOINNGCF_009696405_18555, CLOINNGCF_009696405_18870, CLOINNGCF_009696405_14670, CLOINNGCF_009696405_16410